modelSCE_Amylase (edkerk/pcSecYeastSpecies): Reactions with no subsystem (part 57 of 132)
Organism: Saccharomyces cerevisiae S288C
21266 reactions and 874 genes.

10883. YGR284C_cycle_accumulation
   YGR284C_misf -> YGR284C_misf2  (endoplasmic reticulum)

10884. YGR284C cycle accumulation sec acc kar2p complex (YGR284C_cycle_accumulation_sec_acc_Kar2p_complex)
   80 H2O + 80 ATP + YGR284C_misf2 -> 80 H+ + 80 phosphate + 80 ADP + YGR284C_misfolding_acc  (endoplasmic reticulum)

10885. YGR284C ERAD sec Dsk2p Rad23p Uba1p complex (YGR284C_ERAD7C_sec_Dsk2p_Rad23p_Uba1p_complex)
   YGR284C_misf_G6 -> YGR284C_misfolding  (cytoplasm)

10886. YGR284C_degradation_misfolding_c
   YGR284C_misfolding -> YGR284C_subunit  (cytoplasm)

10887. r_YGR284C_subunit_degradation
   403 H2O + 403 ATP + YGR284C_subunit -> 403 H+ + 403 phosphate + 7 L-glutamate + 8 L-methionine + 15 L-alanine + 11 L-glutamine + 403 ADP + 7 L-aspartate + 25 L-glycine + 9 L-arginine + 17 L-asparagine + 29 L-serine + 3 L-cysteine + 2 L-histidine + 25 L-isoleucine + 7 L-proline + 19 L-threonine + 5 L-tryptophan + 18 L-tyrosine + 34 L-leucine + 20 L-lysine + 28 L-phenylalanine + 22 L-valine  (cytoplasm)

10888. YGR284C_COPII_TransM_ERGL1B_sec_Sec12p_Sar1p_Sec23p_Sec24p_Bet1p_Bos1p_complex Pre budding complex forming for soluble proteins (YGR284C_COPII_TransM_ERGL1B_sec_Sec12p_Sar1p_Sec23p_Sec24p_Bet1p_Bos1p_complex)
   H2O + GTP + YGR284C -> H+ + phosphate + GDP + YGR284C_COP_coated  (endoplasmic reticulum)

10889. YGR284C Mature (YGR284C_Mature)
   YGR284C -> YGR284C_mature  (Golgi)

10890. YHR108W ERAD misfold sec Kar2p complex (YHR108W_misfold_ERAD_sec_Kar2p_complex)
   15 H2O + 15 ATP + YHR108W -> 15 H+ + 15 phosphate + 15 ADP + YHR108W_misf  (endoplasmic reticulum)

10891. YHR108W_ERAD2B
   YHR108W_misf -> YHR108W_misf_G1  (endoplasmic reticulum)

10892. YHR108W_ER no real function3 (YHR108W_ERAD3B)
   YHR108W_misf_G1 -> YHR108W_misf_G2  (endoplasmic reticulum)

10893. YHR108W_ER no real function4 (YHR108W_ERAD4B)
   YHR108W_misf_G2 -> YHR108W_misf_G3  (endoplasmic reticulum)

10894. YHR108W_GPImisfoldII (YHR108W_ERAD5B)
   YHR108W_misf_G3 -> YHR108W_misf_G4  (endoplasmic reticulum)

10895. YHR108W_Survaliancecplx formation of misfoled protein_Yos9p_Hrd3p_Hrd1p_Usa1p_Der1p (YHR108W_ERADL_sec_Cue1p_Ubc6p_Ubc7p_Yos9p_Hrd1p_Hrd3p_Der1p_Usa1p_complex)
   YHR108W_misf_G4 -> YHR108W_misf_G5  (endoplasmic reticulum)

10896. YHR108W_cycle_accumulation
   YHR108W_misf -> YHR108W_misf2  (endoplasmic reticulum)

10897. YHR108W cycle accumulation sec acc kar2p complex (YHR108W_cycle_accumulation_sec_acc_Kar2p_complex)
   150 H2O + 150 ATP + YHR108W_misf2 -> 150 H+ + 150 phosphate + 150 ADP + YHR108W_misfolding_acc  (endoplasmic reticulum)

10898. YHR108W ERAD sec Dsk2p Rad23p Uba1p complex (YHR108W_ERAD7C_sec_Dsk2p_Rad23p_Uba1p_complex)
   YHR108W_misf_G6 -> YHR108W_misfolding  (cytoplasm)

10899. YHR108W_degradation_misfolding_c
   YHR108W_misfolding -> YHR108W_subunit  (cytoplasm)

10900. r_YHR108W_subunit_degradation
   760 H2O + 760 ATP + YHR108W_subunit -> 760 H+ + 760 phosphate + 37 L-glutamate + 11 L-methionine + 50 L-alanine + 32 L-glutamine + 760 ADP + 28 L-aspartate + 25 L-glycine + 19 L-arginine + 49 L-asparagine + 57 L-serine + 3 L-cysteine + 11 L-histidine + 34 L-isoleucine + 34 L-proline + 30 L-threonine + 3 L-tryptophan + 10 L-tyrosine + 70 L-leucine + 40 L-lysine + 19 L-phenylalanine + 24 L-valine  (cytoplasm)

10901. YHR108W_s_COPII_normal_ERGL1A_sec_Sec12p_Sar1p_Sec23p_Sec24p_Erv29p_Bet1p_Bos1p_complex Pre budding complex forming for soluble proteins (YHR108W_COPII_normal_ERGL1A_sec_Sec12p_Sar1p_Sec23p_Sec24p_Erv29p_Bet1p_Bos1p_complex)
   H2O + GTP + YHR108W -> H+ + phosphate + GDP + YHR108W_COP_coated  (endoplasmic reticulum)

10902. YHR108W Mature (YHR108W_Mature)
   YHR108W -> YHR108W_mature  (Golgi)

10903. YHR108W mature transportFromGolgiToOthercompartment (YHR108W_transportFromGolgiToOthercompartment)
   YHR108W_mature -> YHR108W_folding  (Golgi)

10904. YHR188C_DSB_PDI_BIP_NEFS_complex Formation of folding complex with Kar2ATP and disulfide bond formation (YHR188C_DSB_sec_BIP_NEFS_complex)
   15.275 H2O + 15.275 ATP + YHR188C -> 15.275 H+ + 15.275 phosphate + 15.275 ADP + YHR188C_Kar2ATPcplx  (endoplasmic reticulum)

10905. YHR188C_DSB_GPI_removal of the unsaturated acyl chain at the sn-2 position of diacylglycerol to form lyso-GPI_Per1p (YHR188C_GPIRIII_sec_Per1p_complex)
   H2O + YHR188C_DSB_GPI_G2 -> oleate + YHR188C_DSB_GPI_G3  (endoplasmic reticulum)

10906. YHR188C_DSB_GPI_C26 saturated acyl chain is transferred to the sn-2 position_Gup1p (YHR188C_GPIRIV_sec_Gup1p_complex)
   hexacosanoyl-CoA + YHR188C_DSB_GPI_G3 -> H+ + coenzyme A + YHR188C_DSB_GPI_G4  (endoplasmic reticulum)

10907. YHR188C_degradation_misfolding_c
   YHR188C_misfolding -> YHR188C_subunit  (cytoplasm)

10908. r_YHR188C_subunit_degradation
   768 H2O + 768 ATP + YHR188C_subunit -> 768 H+ + 768 phosphate + 31 L-glutamate + 16 L-methionine + 33 L-alanine + 21 L-glutamine + 768 ADP + 41 L-aspartate + 27 L-glycine + 25 L-arginine + 26 L-asparagine + 55 L-serine + 8 L-cysteine + 13 L-histidine + 32 L-isoleucine + 37 L-proline + 45 L-threonine + 8 L-tryptophan + 20 L-tyrosine + 71 L-leucine + 27 L-lysine + 33 L-phenylalanine + 23 L-valine  (cytoplasm)

10909. YHR188C DSB GPI G6 M8 GLNG Golgi N linked glycosylation I sec Och1p complex (YHR188C_GLNG_Golgi_N_linked_glycosylation_I_sec_Och1p_complex)
   GDP-alpha-D-mannose + YHR188C_DSB_GPI_G6_M8 -> GDP + YHR188C_DSB_GPI_G6_M8_GNG_G1  (Golgi)

10910. YHR188C DSB GPI G6 M8 GLNG Golgi N linked glycosylation II sec MPOLI complex (YHR188C_GLNG_Golgi_N_linked_glycosylation_II_sec_MPOLI_complex)
   9 GDP-alpha-D-mannose + YHR188C_DSB_GPI_G6_M8_GNG_G1 -> 9 GDP + YHR188C_DSB_GPI_G6_M8_GNG_G2  (Golgi)

10911. YHR188C DSB GPI G6 M8 GLNG Golgi N linked glycosylation III sec MPoLII complex (YHR188C_GLNG_Golgi_N_linked_glycosylation_III_sec_MPoLII_complex)
   30 GDP-alpha-D-mannose + YHR188C_DSB_GPI_G6_M8_GNG_G2 -> 30 GDP + YHR188C_DSB_GPI_G6_M8_GNG_G3  (Golgi)

10912. YHR188C DSB GPI G6 M8 GLNG Golgi N linked glycosylation II sec Mnn1p Mnn2p Mnn5p complex (YHR188C_GLNG_Golgi_N_linked_glycosylation_II_sec_Mnn1p_Mnn2p_Mnn5p_complex)
   GDP-alpha-D-mannose + YHR188C_DSB_GPI_G6_M8_GNG_G3 -> GDP + YHR188C_DSB_GPI_G6_M8_GNG_G4  (Golgi)

10913. YHR188C_DSB_GPI_G6_M8_GNG_G4 Mature (YHR188C_Mature)
   YHR188C_DSB_GPI_G6_M8_GNG_G4 -> YHR188C_DSB_GPI_G6_M8_GNG_G4_mature  (Golgi)

10914. YHR204W_degradation_misfolding_c
   YHR204W_misfolding -> YHR204W_subunit  (cytoplasm)

10915. r_YHR204W_subunit_degradation
   1008 H2O + 1008 ATP + YHR204W_subunit -> 1008 H+ + 1008 phosphate + 54 L-glutamate + 18 L-methionine + 42 L-alanine + 20 L-glutamine + 1008 ADP + 53 L-aspartate + 39 L-glycine + 32 L-arginine + 39 L-asparagine + 53 L-serine + 8 L-cysteine + 18 L-histidine + 50 L-isoleucine + 47 L-proline + 50 L-threonine + 11 L-tryptophan + 35 L-tyrosine + 83 L-leucine + 39 L-lysine + 54 L-phenylalanine + 32 L-valine  (cytoplasm)

10916. YHR204W M8 GLNG Golgi N linked glycosylation I sec Och1p complex (YHR204W_GLNG_Golgi_N_linked_glycosylation_I_sec_Och1p_complex)
   4 GDP-alpha-D-mannose + YHR204W_M8 -> 4 GDP + YHR204W_M8_GNG_G1  (Golgi)

10917. YHR204W M8 GLNG Golgi N linked glycosylation II sec MPOLI complex (YHR204W_GLNG_Golgi_N_linked_glycosylation_II_sec_MPOLI_complex)
   36 GDP-alpha-D-mannose + YHR204W_M8_GNG_G1 -> 36 GDP + YHR204W_M8_GNG_G2  (Golgi)

10918. YHR204W M8 GLNG Golgi N linked glycosylation III sec MPoLII complex (YHR204W_GLNG_Golgi_N_linked_glycosylation_III_sec_MPoLII_complex)
   120 GDP-alpha-D-mannose + YHR204W_M8_GNG_G2 -> 120 GDP + YHR204W_M8_GNG_G3  (Golgi)

10919. YHR204W M8 GLNG Golgi N linked glycosylation II sec Mnn1p Mnn2p Mnn5p complex (YHR204W_GLNG_Golgi_N_linked_glycosylation_II_sec_Mnn1p_Mnn2p_Mnn5p_complex)
   4 GDP-alpha-D-mannose + YHR204W_M8_GNG_G3 -> 4 GDP + YHR204W_M8_GNG_G4  (Golgi)

10920. YHR204W_M8_GNG_G4 Mature (YHR204W_Mature)
   YHR204W_M8_GNG_G4 -> YHR204W_M8_GNG_G4_mature  (Golgi)

10921. YHR204W_M8_GNG_G4_mature_GLER3_final demand (YHR204W_GLER3_Final_demand)
   YHR204W_mature -> YHR204W_folding  (endoplasmic reticulum)

10922. YIL004C ERAD misfold sec Kar2p complex (YIL004C_misfold_ERAD_sec_Kar2p_complex)
   4 H2O + 4 ATP + YIL004C -> 4 H+ + 4 phosphate + 4 ADP + YIL004C_misf  (endoplasmic reticulum)

10923. YIL004C_ERAD2B
   YIL004C_misf -> YIL004C_misf_G1  (endoplasmic reticulum)

10924. YIL004C_ER no real function3 (YIL004C_ERAD3B)
   YIL004C_misf_G1 -> YIL004C_misf_G2  (endoplasmic reticulum)

10925. YIL004C_ER no real function4 (YIL004C_ERAD4B)
   YIL004C_misf_G2 -> YIL004C_misf_G3  (endoplasmic reticulum)

10926. YIL004C_GPImisfoldII (YIL004C_ERAD5B)
   YIL004C_misf_G3 -> YIL004C_misf_G4  (endoplasmic reticulum)

10927. YIL004C sec Cue1p Ubc6p Ubc7p Hrd1p Hrd3p Der1p complex (YIL004C_ERADM_sec_Cue1p_Ubc6p_Ubc7p_Hrd1p_Hrd3p_Der1p_complex)
   YIL004C_misf_G4 -> YIL004C_misf_G5  (endoplasmic reticulum)

10928. YIL004C_ERADM2_sec_Cue1p_Ubc6p_Ubc7p_Doa10p_complex
   YIL004C_misf_G4 -> YIL004C_misf_G5  (endoplasmic reticulum)

10929. YIL004C_cycle_accumulation
   YIL004C_misf -> YIL004C_misf2  (endoplasmic reticulum)

10930. YIL004C cycle accumulation sec acc kar2p complex (YIL004C_cycle_accumulation_sec_acc_Kar2p_complex)
   40 H2O + 40 ATP + YIL004C_misf2 -> 40 H+ + 40 phosphate + 40 ADP + YIL004C_misfolding_acc  (endoplasmic reticulum)

10931. YIL004C ERAD sec Dsk2p Rad23p Uba1p complex (YIL004C_ERAD7C_sec_Dsk2p_Rad23p_Uba1p_complex)
   YIL004C_misf_G6 -> YIL004C_misfolding  (cytoplasm)

10932. YIL004C_degradation_misfolding_c
   YIL004C_misfolding -> YIL004C_subunit  (cytoplasm)

10933. r_YIL004C_subunit_degradation
   184 H2O + 184 ATP + YIL004C_subunit -> 184 H+ + 184 phosphate + 5 L-glutamate + 9 L-methionine + 8 L-alanine + 8 L-glutamine + 184 ADP + 9 L-aspartate + 14 L-glycine + 8 L-arginine + 6 L-asparagine + 18 L-serine + L-histidine + 8 L-isoleucine + L-proline + 10 L-threonine + 3 L-tryptophan + 2 L-tyrosine + 13 L-leucine + 7 L-lysine + 8 L-phenylalanine + 5 L-valine  (cytoplasm)

10934. YIL004C_COPII_TransM_ERGL1B_sec_Sec12p_Sar1p_Sec23p_Sec24p_Bet1p_Bos1p_complex Pre budding complex forming for soluble proteins (YIL004C_COPII_TransM_ERGL1B_sec_Sec12p_Sar1p_Sec23p_Sec24p_Bet1p_Bos1p_complex)
   H2O + GTP + YIL004C -> H+ + phosphate + GDP + YIL004C_COP_coated  (endoplasmic reticulum)

10935. YIL004C Mature (YIL004C_Mature)
   YIL004C -> YIL004C_mature  (Golgi)

10936. YIL016W ERAD misfold sec Kar2p complex (YIL016W_misfold_ERAD_sec_Kar2p_complex)
   4 H2O + 4 ATP + YIL016W -> 4 H+ + 4 phosphate + 4 ADP + YIL016W_misf  (endoplasmic reticulum)

10937. YIL016W_ERAD2B
   YIL016W_misf -> YIL016W_misf_G1  (endoplasmic reticulum)

10938. YIL016W_ER no real function3 (YIL016W_ERAD3B)
   YIL016W_misf_G1 -> YIL016W_misf_G2  (endoplasmic reticulum)

10939. YIL016W_ER no real function4 (YIL016W_ERAD4B)
   YIL016W_misf_G2 -> YIL016W_misf_G3  (endoplasmic reticulum)

10940. YIL016W_GPImisfoldII (YIL016W_ERAD5B)
   YIL016W_misf_G3 -> YIL016W_misf_G4  (endoplasmic reticulum)

10941. YIL016W sec Cue1p Ubc6p Ubc7p Hrd1p Hrd3p Der1p complex (YIL016W_ERADM_sec_Cue1p_Ubc6p_Ubc7p_Hrd1p_Hrd3p_Der1p_complex)
   YIL016W_misf_G4 -> YIL016W_misf_G5  (endoplasmic reticulum)

10942. YIL016W_ERADM2_sec_Cue1p_Ubc6p_Ubc7p_Doa10p_complex
   YIL016W_misf_G4 -> YIL016W_misf_G5  (endoplasmic reticulum)

10943. YIL016W_cycle_accumulation
   YIL016W_misf -> YIL016W_misf2  (endoplasmic reticulum)

10944. YIL016W cycle accumulation sec acc kar2p complex (YIL016W_cycle_accumulation_sec_acc_Kar2p_complex)
   40 H2O + 40 ATP + YIL016W_misf2 -> 40 H+ + 40 phosphate + 40 ADP + YIL016W_misfolding_acc  (endoplasmic reticulum)

10945. YIL016W ERAD sec Dsk2p Rad23p Uba1p complex (YIL016W_ERAD7C_sec_Dsk2p_Rad23p_Uba1p_complex)
   YIL016W_misf_G6 -> YIL016W_misfolding  (cytoplasm)

10946. YIL016W_degradation_misfolding_c
   YIL016W_misfolding -> YIL016W_subunit  (cytoplasm)

10947. r_YIL016W_subunit_degradation
   179 H2O + 179 ATP + YIL016W_subunit -> 179 H+ + 179 phosphate + 13 L-glutamate + 3 L-methionine + 5 L-alanine + 3 L-glutamine + 179 ADP + 9 L-aspartate + 6 L-glycine + 10 L-arginine + 9 L-asparagine + 10 L-serine + L-cysteine + 10 L-isoleucine + 4 L-proline + 2 L-threonine + 3 L-tyrosine + 19 L-leucine + 19 L-lysine + 3 L-phenylalanine + 10 L-valine  (cytoplasm)

10948. YIL016W_COPII_TransM_ERGL1B_sec_Sec12p_Sar1p_Sec23p_Sec24p_Bet1p_Bos1p_complex Pre budding complex forming for soluble proteins (YIL016W_COPII_TransM_ERGL1B_sec_Sec12p_Sar1p_Sec23p_Sec24p_Bet1p_Bos1p_complex)
   H2O + GTP + YIL016W -> H+ + phosphate + GDP + YIL016W_COP_coated  (endoplasmic reticulum)

10949. YIL016W Mature (YIL016W_Mature)
   YIL016W -> YIL016W_mature  (Golgi)

10950. YIL030C ERAD misfold sec Kar2p complex (YIL030C_misfold_ERAD_sec_Kar2p_complex)
   33 H2O + 33 ATP + YIL030C -> 33 H+ + 33 phosphate + 33 ADP + YIL030C_misf  (endoplasmic reticulum)

10951. YIL030C_ERAD2B
   YIL030C_misf -> YIL030C_misf_G1  (endoplasmic reticulum)

10952. YIL030C_ER no real function3 (YIL030C_ERAD3B)
   YIL030C_misf_G1 -> YIL030C_misf_G2  (endoplasmic reticulum)

10953. YIL030C_ER no real function4 (YIL030C_ERAD4B)
   YIL030C_misf_G2 -> YIL030C_misf_G3  (endoplasmic reticulum)

10954. YIL030C_GPImisfoldII (YIL030C_ERAD5B)
   YIL030C_misf_G3 -> YIL030C_misf_G4  (endoplasmic reticulum)

10955. YIL030C sec Cue1p Ubc6p Ubc7p Hrd1p Hrd3p Der1p complex (YIL030C_ERADM_sec_Cue1p_Ubc6p_Ubc7p_Hrd1p_Hrd3p_Der1p_complex)
   YIL030C_misf_G4 -> YIL030C_misf_G5  (endoplasmic reticulum)

10956. YIL030C_ERADM2_sec_Cue1p_Ubc6p_Ubc7p_Doa10p_complex
   YIL030C_misf_G4 -> YIL030C_misf_G5  (endoplasmic reticulum)

10957. YIL030C_cycle_accumulation
   YIL030C_misf -> YIL030C_misf2  (endoplasmic reticulum)

10958. YIL030C cycle accumulation sec acc kar2p complex (YIL030C_cycle_accumulation_sec_acc_Kar2p_complex)
   330 H2O + 330 ATP + YIL030C_misf2 -> 330 H+ + 330 phosphate + 330 ADP + YIL030C_misfolding_acc  (endoplasmic reticulum)

10959. YIL030C ERAD sec Dsk2p Rad23p Uba1p complex (YIL030C_ERAD7C_sec_Dsk2p_Rad23p_Uba1p_complex)
   YIL030C_misf_G6 -> YIL030C_misfolding  (cytoplasm)

10960. YIL030C_degradation_misfolding_c
   YIL030C_misfolding -> YIL030C_subunit  (cytoplasm)

10961. r_YIL030C_subunit_degradation
   1714 H2O + 1714 ATP + YIL030C_subunit -> 1714 H+ + 1714 phosphate + 71 L-glutamate + 39 L-methionine + 75 L-alanine + 41 L-glutamine + 1714 ADP + 74 L-aspartate + 60 L-glycine + 61 L-arginine + 75 L-asparagine + 91 L-serine + 18 L-cysteine + 29 L-histidine + 109 L-isoleucine + 64 L-proline + 59 L-threonine + 18 L-tryptophan + 59 L-tyrosine + 140 L-leucine + 64 L-lysine + 88 L-phenylalanine + 85 L-valine  (cytoplasm)

10962. YIL030C_COPII_TransM_ERGL1B_sec_Sec12p_Sar1p_Sec23p_Sec24p_Bet1p_Bos1p_complex Pre budding complex forming for soluble proteins (YIL030C_COPII_TransM_ERGL1B_sec_Sec12p_Sar1p_Sec23p_Sec24p_Bet1p_Bos1p_complex)
   H2O + GTP + YIL030C -> H+ + phosphate + GDP + YIL030C_COP_coated  (endoplasmic reticulum)

10963. YIL030C Mature (YIL030C_Mature)
   YIL030C -> YIL030C_mature  (Golgi)

10964. YIL039W_degradation_misfolding_c
   YIL039W_misfolding -> YIL039W_subunit  (cytoplasm)

10965. r_YIL039W_subunit_degradation
   587 H2O + 587 ATP + YIL039W_subunit -> 587 H+ + 587 phosphate + 30 L-glutamate + 9 L-methionine + 14 L-alanine + 18 L-glutamine + 587 ADP + 29 L-aspartate + 29 L-glycine + 14 L-arginine + 33 L-asparagine + 31 L-serine + 5 L-cysteine + 18 L-histidine + 27 L-isoleucine + 19 L-proline + 30 L-threonine + 16 L-tryptophan + 21 L-tyrosine + 34 L-leucine + 24 L-lysine + 26 L-phenylalanine + 26 L-valine  (cytoplasm)

10966. YIL039W M8 GLNG Golgi N linked glycosylation I sec Och1p complex (YIL039W_GLNG_Golgi_N_linked_glycosylation_I_sec_Och1p_complex)
   5 GDP-alpha-D-mannose + YIL039W_M8 -> 5 GDP + YIL039W_M8_GNG_G1  (Golgi)

10967. YIL039W M8 GLNG Golgi N linked glycosylation II sec MPOLI complex (YIL039W_GLNG_Golgi_N_linked_glycosylation_II_sec_MPOLI_complex)
   45 GDP-alpha-D-mannose + YIL039W_M8_GNG_G1 -> 45 GDP + YIL039W_M8_GNG_G2  (Golgi)

10968. YIL039W M8 GLNG Golgi N linked glycosylation III sec MPoLII complex (YIL039W_GLNG_Golgi_N_linked_glycosylation_III_sec_MPoLII_complex)
   150 GDP-alpha-D-mannose + YIL039W_M8_GNG_G2 -> 150 GDP + YIL039W_M8_GNG_G3  (Golgi)

10969. YIL039W M8 GLNG Golgi N linked glycosylation II sec Mnn1p Mnn2p Mnn5p complex (YIL039W_GLNG_Golgi_N_linked_glycosylation_II_sec_Mnn1p_Mnn2p_Mnn5p_complex)
   5 GDP-alpha-D-mannose + YIL039W_M8_GNG_G3 -> 5 GDP + YIL039W_M8_GNG_G4  (Golgi)

10970. YIL039W_M8_GNG_G4 Mature (YIL039W_Mature)
   YIL039W_M8_GNG_G4 -> YIL039W_M8_GNG_G4_mature  (Golgi)

10971. YIL076W ERAD misfold sec Kar2p complex (YIL076W_misfold_ERAD_sec_Kar2p_complex)
   7 H2O + 7 ATP + YIL076W -> 7 H+ + 7 phosphate + 7 ADP + YIL076W_misf  (endoplasmic reticulum)

10972. YIL076W_ERAD2B
   YIL076W_misf -> YIL076W_misf_G1  (endoplasmic reticulum)

10973. YIL076W_ER no real function3 (YIL076W_ERAD3B)
   YIL076W_misf_G1 -> YIL076W_misf_G2  (endoplasmic reticulum)

10974. YIL076W_ER no real function4 (YIL076W_ERAD4B)
   YIL076W_misf_G2 -> YIL076W_misf_G3  (endoplasmic reticulum)

10975. YIL076W_GPImisfoldII (YIL076W_ERAD5B)
   YIL076W_misf_G3 -> YIL076W_misf_G4  (endoplasmic reticulum)

10976. YIL076W_Survaliancecplx formation of misfoled protein_Yos9p_Hrd3p_Hrd1p_Usa1p_Der1p (YIL076W_ERADL_sec_Cue1p_Ubc6p_Ubc7p_Yos9p_Hrd1p_Hrd3p_Der1p_Usa1p_complex)
   YIL076W_misf_G4 -> YIL076W_misf_G5  (endoplasmic reticulum)

10977. YIL076W_cycle_accumulation
   YIL076W_misf -> YIL076W_misf2  (endoplasmic reticulum)

10978. YIL076W cycle accumulation sec acc kar2p complex (YIL076W_cycle_accumulation_sec_acc_Kar2p_complex)
   70 H2O + 70 ATP + YIL076W_misf2 -> 70 H+ + 70 phosphate + 70 ADP + YIL076W_misfolding_acc  (endoplasmic reticulum)

10979. YIL076W ERAD sec Dsk2p Rad23p Uba1p complex (YIL076W_ERAD7C_sec_Dsk2p_Rad23p_Uba1p_complex)
   YIL076W_misf_G6 -> YIL076W_misfolding  (cytoplasm)

10980. YIL076W_degradation_misfolding_c
   YIL076W_misfolding -> YIL076W_subunit  (cytoplasm)

10981. r_YIL076W_subunit_degradation
   384 H2O + 384 ATP + YIL076W_subunit -> 384 H+ + 384 phosphate + 26 L-glutamate + 4 L-methionine + 20 L-alanine + 19 L-glutamine + 384 ADP + 20 L-aspartate + 10 L-glycine + 2 L-arginine + 23 L-asparagine + 14 L-serine + 2 L-cysteine + 5 L-histidine + 15 L-isoleucine + 4 L-proline + 25 L-threonine + L-tryptophan + 17 L-tyrosine + 45 L-leucine + 20 L-lysine + 12 L-phenylalanine + 13 L-valine  (cytoplasm)

10982. YIL076W_s_COPII_normal_ERGL1A_sec_Sec12p_Sar1p_Sec23p_Sec24p_Erv29p_Bet1p_Bos1p_complex Pre budding complex forming for soluble proteins (YIL076W_COPII_normal_ERGL1A_sec_Sec12p_Sar1p_Sec23p_Sec24p_Erv29p_Bet1p_Bos1p_complex)
   H2O + GTP + YIL076W -> H+ + phosphate + GDP + YIL076W_COP_coated  (endoplasmic reticulum)

10983. YIL076W Mature (YIL076W_Mature)
   YIL076W -> YIL076W_mature  (Golgi)

10984. YIL076W mature transportFromGolgiToOthercompartment (YIL076W_transportFromGolgiToOthercompartment)
   YIL076W_mature -> YIL076W_folding  (Golgi)

10985. YIR022W_degradation_misfolding_c
   YIR022W_misfolding -> YIR022W_subunit  (cytoplasm)

10986. r_YIR022W_subunit_degradation
   189 H2O + 189 ATP + YIR022W_subunit -> 189 H+ + 189 phosphate + 6 L-glutamate + 4 L-methionine + 10 L-alanine + 7 L-glutamine + 189 ADP + 5 L-aspartate + 14 L-glycine + 4 L-arginine + 12 L-asparagine + 8 L-serine + 3 L-histidine + 11 L-isoleucine + 4 L-proline + 5 L-threonine + 3 L-tryptophan + 6 L-tyrosine + 16 L-leucine + 10 L-lysine + 7 L-phenylalanine + 12 L-valine  (cytoplasm)

10987. YIR022W M8 GLNG Golgi N linked glycosylation I sec Och1p complex (YIR022W_GLNG_Golgi_N_linked_glycosylation_I_sec_Och1p_complex)
   GDP-alpha-D-mannose + YIR022W_M8 -> GDP + YIR022W_M8_GNG_G1  (Golgi)

10988. YIR022W M8 GLNG Golgi N linked glycosylation II sec MPOLI complex (YIR022W_GLNG_Golgi_N_linked_glycosylation_II_sec_MPOLI_complex)
   9 GDP-alpha-D-mannose + YIR022W_M8_GNG_G1 -> 9 GDP + YIR022W_M8_GNG_G2  (Golgi)

10989. YIR022W M8 GLNG Golgi N linked glycosylation III sec MPoLII complex (YIR022W_GLNG_Golgi_N_linked_glycosylation_III_sec_MPoLII_complex)
   30 GDP-alpha-D-mannose + YIR022W_M8_GNG_G2 -> 30 GDP + YIR022W_M8_GNG_G3  (Golgi)

10990. YIR022W M8 GLNG Golgi N linked glycosylation II sec Mnn1p Mnn2p Mnn5p complex (YIR022W_GLNG_Golgi_N_linked_glycosylation_II_sec_Mnn1p_Mnn2p_Mnn5p_complex)
   GDP-alpha-D-mannose + YIR022W_M8_GNG_G3 -> GDP + YIR022W_M8_GNG_G4  (Golgi)

10991. YIR022W_M8_GNG_G4 Mature (YIR022W_Mature)
   YIR022W_M8_GNG_G4 -> YIR022W_M8_GNG_G4_mature  (Golgi)

10992. YJL002C_degradation_misfolding_c
   YJL002C_misfolding -> YJL002C_subunit  (cytoplasm)

10993. r_YJL002C_subunit_degradation
   590 H2O + 590 ATP + YJL002C_subunit -> 590 H+ + 590 phosphate + 33 L-glutamate + 7 L-methionine + 26 L-alanine + 14 L-glutamine + 590 ADP + 20 L-aspartate + 22 L-glycine + 12 L-arginine + 30 L-asparagine + 44 L-serine + L-cysteine + 11 L-histidine + 30 L-isoleucine + 25 L-proline + 32 L-threonine + 7 L-tryptophan + 21 L-tyrosine + 37 L-leucine + 21 L-lysine + 34 L-phenylalanine + 28 L-valine  (cytoplasm)

10994. YJL002C M8 GLNG Golgi N linked glycosylation I sec Och1p complex (YJL002C_GLNG_Golgi_N_linked_glycosylation_I_sec_Och1p_complex)
   5 GDP-alpha-D-mannose + YJL002C_M8 -> 5 GDP + YJL002C_M8_GNG_G1  (Golgi)

10995. YJL002C M8 GLNG Golgi N linked glycosylation II sec MPOLI complex (YJL002C_GLNG_Golgi_N_linked_glycosylation_II_sec_MPOLI_complex)
   45 GDP-alpha-D-mannose + YJL002C_M8_GNG_G1 -> 45 GDP + YJL002C_M8_GNG_G2  (Golgi)

10996. YJL002C M8 GLNG Golgi N linked glycosylation III sec MPoLII complex (YJL002C_GLNG_Golgi_N_linked_glycosylation_III_sec_MPoLII_complex)
   150 GDP-alpha-D-mannose + YJL002C_M8_GNG_G2 -> 150 GDP + YJL002C_M8_GNG_G3  (Golgi)

10997. YJL002C M8 GLNG Golgi N linked glycosylation II sec Mnn1p Mnn2p Mnn5p complex (YJL002C_GLNG_Golgi_N_linked_glycosylation_II_sec_Mnn1p_Mnn2p_Mnn5p_complex)
   5 GDP-alpha-D-mannose + YJL002C_M8_GNG_G3 -> 5 GDP + YJL002C_M8_GNG_G4  (Golgi)

10998. YJL002C_M8_GNG_G4 Mature (YJL002C_Mature)
   YJL002C_M8_GNG_G4 -> YJL002C_M8_GNG_G4_mature  (Golgi)

10999. YJL034W ERAD misfold sec Kar2p complex (YJL034W_misfold_ERAD_sec_Kar2p_complex)
   17 H2O + 17 ATP + YJL034W -> 17 H+ + 17 phosphate + 17 ADP + YJL034W_misf  (endoplasmic reticulum)

11000. YJL034W_ERAD2B
   YJL034W_misf -> YJL034W_misf_G1  (endoplasmic reticulum)

11001. YJL034W_ER no real function3 (YJL034W_ERAD3B)
   YJL034W_misf_G1 -> YJL034W_misf_G2  (endoplasmic reticulum)

11002. YJL034W_ER no real function4 (YJL034W_ERAD4B)
   YJL034W_misf_G2 -> YJL034W_misf_G3  (endoplasmic reticulum)

11003. YJL034W_GPImisfoldII (YJL034W_ERAD5B)
   YJL034W_misf_G3 -> YJL034W_misf_G4  (endoplasmic reticulum)

11004. YJL034W_Survaliancecplx formation of misfoled protein_Yos9p_Hrd3p_Hrd1p_Usa1p_Der1p (YJL034W_ERADL_sec_Cue1p_Ubc6p_Ubc7p_Yos9p_Hrd1p_Hrd3p_Der1p_Usa1p_complex)
   YJL034W_misf_G4 -> YJL034W_misf_G5  (endoplasmic reticulum)

11005. YJL034W_cycle_accumulation
   YJL034W_misf -> YJL034W_misf2  (endoplasmic reticulum)

11006. YJL034W cycle accumulation sec acc kar2p complex (YJL034W_cycle_accumulation_sec_acc_Kar2p_complex)
   170 H2O + 170 ATP + YJL034W_misf2 -> 170 H+ + 170 phosphate + 170 ADP + YJL034W_misfolding_acc  (endoplasmic reticulum)

11007. YJL034W ERAD sec Dsk2p Rad23p Uba1p complex (YJL034W_ERAD7C_sec_Dsk2p_Rad23p_Uba1p_complex)
   YJL034W_misf_G6 -> YJL034W_misfolding  (cytoplasm)

11008. YJL034W_degradation_misfolding_c
   YJL034W_misfolding -> YJL034W_subunit  (cytoplasm)

11009. r_YJL034W_subunit_degradation
   832 H2O + 832 ATP + YJL034W_subunit -> 832 H+ + 832 phosphate + 55 L-glutamate + 9 L-methionine + 55 L-alanine + 20 L-glutamine + 832 ADP + 59 L-aspartate + 51 L-glycine + 18 L-arginine + 31 L-asparagine + 34 L-serine + L-cysteine + 7 L-histidine + 42 L-isoleucine + 18 L-proline + 40 L-threonine + L-tryptophan + 17 L-tyrosine + 53 L-leucine + 59 L-lysine + 21 L-phenylalanine + 50 L-valine  (cytoplasm)

11010. YJL034W_s_COPII_normal_ERGL1A_sec_Sec12p_Sar1p_Sec23p_Sec24p_Erv29p_Bet1p_Bos1p_complex Pre budding complex forming for soluble proteins (YJL034W_COPII_normal_ERGL1A_sec_Sec12p_Sar1p_Sec23p_Sec24p_Erv29p_Bet1p_Bos1p_complex)
   H2O + GTP + YJL034W -> H+ + phosphate + GDP + YJL034W_COP_coated  (endoplasmic reticulum)

11011. YJL034W Mature (YJL034W_Mature)
   YJL034W -> YJL034W_mature  (Golgi)

11012. YJL034W_mature_GLER3_final demand (YJL034W_GLER3_Final_demand)
   YJL034W_mature -> YJL034W_folding  (endoplasmic reticulum)

11013. sec_BIP_NEFS_complex_formation
   YJL034W_folding + YOL031C_folding + YKL073W_folding -> sec_BIP_NEFS_complex  (endoplasmic reticulum)

11014. sec_Kar2p_complex_formation
   YJL034W_folding -> sec_Kar2p_complex  (endoplasmic reticulum)

11015. sec_acc_Kar2p_complex_formation
   YJL034W_folding -> sec_acc_Kar2p_complex  (endoplasmic reticulum)

11016. YJL183W ERAD misfold sec Kar2p complex (YJL183W_misfold_ERAD_sec_Kar2p_complex)
   11 H2O + 11 ATP + YJL183W -> 11 H+ + 11 phosphate + 11 ADP + YJL183W_misf  (endoplasmic reticulum)

11017. YJL183W_ERAD2B
   YJL183W_misf -> YJL183W_misf_G1  (endoplasmic reticulum)

11018. YJL183W_ER no real function3 (YJL183W_ERAD3B)
   YJL183W_misf_G1 -> YJL183W_misf_G2  (endoplasmic reticulum)

11019. YJL183W_ER no real function4 (YJL183W_ERAD4B)
   YJL183W_misf_G2 -> YJL183W_misf_G3  (endoplasmic reticulum)

11020. YJL183W_GPImisfoldII (YJL183W_ERAD5B)
   YJL183W_misf_G3 -> YJL183W_misf_G4  (endoplasmic reticulum)

11021. YJL183W_Survaliancecplx formation of misfoled protein_Yos9p_Hrd3p_Hrd1p_Usa1p_Der1p (YJL183W_ERADL_sec_Cue1p_Ubc6p_Ubc7p_Yos9p_Hrd1p_Hrd3p_Der1p_Usa1p_complex)
   YJL183W_misf_G4 -> YJL183W_misf_G5  (endoplasmic reticulum)

11022. YJL183W_cycle_accumulation
   YJL183W_misf -> YJL183W_misf2  (endoplasmic reticulum)

11023. YJL183W cycle accumulation sec acc kar2p complex (YJL183W_cycle_accumulation_sec_acc_Kar2p_complex)
   110 H2O + 110 ATP + YJL183W_misf2 -> 110 H+ + 110 phosphate + 110 ADP + YJL183W_misfolding_acc  (endoplasmic reticulum)

11024. YJL183W ERAD sec Dsk2p Rad23p Uba1p complex (YJL183W_ERAD7C_sec_Dsk2p_Rad23p_Uba1p_complex)
   YJL183W_misf_G6 -> YJL183W_misfolding  (cytoplasm)

11025. YJL183W_degradation_misfolding_c
   YJL183W_misfolding -> YJL183W_subunit  (cytoplasm)

11026. r_YJL183W_subunit_degradation
   521 H2O + 521 ATP + YJL183W_subunit -> 521 H+ + 521 phosphate + 20 L-glutamate + 6 L-methionine + 29 L-alanine + 15 L-glutamine + 521 ADP + 24 L-aspartate + 21 L-glycine + 14 L-arginine + 23 L-asparagine + 28 L-serine + 3 L-cysteine + 14 L-histidine + 33 L-isoleucine + 17 L-proline + 15 L-threonine + 3 L-tryptophan + 23 L-tyrosine + 42 L-leucine + 28 L-lysine + 19 L-phenylalanine + 25 L-valine  (cytoplasm)

11027. YJL183W_COPII_TransM_ERGL1B_sec_Sec12p_Sar1p_Sec23p_Sec24p_Bet1p_Bos1p_complex Pre budding complex forming for soluble proteins (YJL183W_COPII_TransM_ERGL1B_sec_Sec12p_Sar1p_Sec23p_Sec24p_Bet1p_Bos1p_complex)
   H2O + GTP + YJL183W -> H+ + phosphate + GDP + YJL183W_COP_coated  (endoplasmic reticulum)

11028. YJL183W Mature (YJL183W_Mature)
   YJL183W -> YJL183W_mature  (Golgi)

11029. YJL183W mature transportFromGolgiToOthercompartment (YJL183W_transportFromGolgiToOthercompartment)
   YJL183W_mature -> YJL183W_folding  (Golgi)

11030. YJL186W_degradation_misfolding_c
   YJL186W_misfolding -> YJL186W_subunit  (cytoplasm)

11031. r_YJL186W_subunit_degradation
   724 H2O + 724 ATP + YJL186W_subunit -> 724 H+ + 724 phosphate + 26 L-glutamate + 12 L-methionine + 25 L-alanine + 18 L-glutamine + 724 ADP + 45 L-aspartate + 33 L-glycine + 19 L-arginine + 33 L-asparagine + 43 L-serine + 6 L-cysteine + 16 L-histidine + 28 L-isoleucine + 26 L-proline + 32 L-threonine + 7 L-tryptophan + 29 L-tyrosine + 51 L-leucine + 42 L-lysine + 38 L-phenylalanine + 29 L-valine  (cytoplasm)

11032. YJL186W M8 GLNG Golgi N linked glycosylation I sec Och1p complex (YJL186W_GLNG_Golgi_N_linked_glycosylation_I_sec_Och1p_complex)
   4 GDP-alpha-D-mannose + YJL186W_M8 -> 4 GDP + YJL186W_M8_GNG_G1  (Golgi)

11033. YJL186W M8 GLNG Golgi N linked glycosylation II sec MPOLI complex (YJL186W_GLNG_Golgi_N_linked_glycosylation_II_sec_MPOLI_complex)
   36 GDP-alpha-D-mannose + YJL186W_M8_GNG_G1 -> 36 GDP + YJL186W_M8_GNG_G2  (Golgi)

11034. YJL186W M8 GLNG Golgi N linked glycosylation III sec MPoLII complex (YJL186W_GLNG_Golgi_N_linked_glycosylation_III_sec_MPoLII_complex)
   120 GDP-alpha-D-mannose + YJL186W_M8_GNG_G2 -> 120 GDP + YJL186W_M8_GNG_G3  (Golgi)

11035. YJL186W M8 GLNG Golgi N linked glycosylation II sec Mnn1p Mnn2p Mnn5p complex (YJL186W_GLNG_Golgi_N_linked_glycosylation_II_sec_Mnn1p_Mnn2p_Mnn5p_complex)
   4 GDP-alpha-D-mannose + YJL186W_M8_GNG_G3 -> 4 GDP + YJL186W_M8_GNG_G4  (Golgi)

11036. YJL186W_M8_GNG_G4 Mature (YJL186W_Mature)
   YJL186W_M8_GNG_G4 -> YJL186W_M8_GNG_G4_mature  (Golgi)

11037. YJL186W M8 GNG G4 mature transportFromGolgiToOthercompartment (YJL186W_transportFromGolgiToOthercompartment)
   YJL186W_M8_GNG_G4_mature -> YJL186W_folding  (Golgi)

11038. YJR010C A ERAD misfold sec Kar2p complex (YJR010C_A_misfold_ERAD_sec_Kar2p_complex)
   2 H2O + 2 ATP + YJR010C_A -> 2 H+ + 2 phosphate + 2 ADP + YJR010C_A_misf  (endoplasmic reticulum)

11039. YJR010C_A_ERAD2B
   YJR010C_A_misf -> YJR010C_A_misf_G1  (endoplasmic reticulum)

11040. YJR010C_A_ER no real function3 (YJR010C_A_ERAD3B)
   YJR010C_A_misf_G1 -> YJR010C_A_misf_G2  (endoplasmic reticulum)

11041. YJR010C_A_ER no real function4 (YJR010C_A_ERAD4B)
   YJR010C_A_misf_G2 -> YJR010C_A_misf_G3  (endoplasmic reticulum)

11042. YJR010C A GPImisfoldII (YJR010C_A_ERAD5B)
   YJR010C_A_misf_G3 -> YJR010C_A_misf_G4  (endoplasmic reticulum)

11043. YJR010C A sec Cue1p Ubc6p Ubc7p Hrd1p Hrd3p Der1p complex (YJR010C_A_ERADM_sec_Cue1p_Ubc6p_Ubc7p_Hrd1p_Hrd3p_Der1p_complex)
   YJR010C_A_misf_G4 -> YJR010C_A_misf_G5  (endoplasmic reticulum)

11044. YJR010C_A_ERADM2_sec_Cue1p_Ubc6p_Ubc7p_Doa10p_complex
   YJR010C_A_misf_G4 -> YJR010C_A_misf_G5  (endoplasmic reticulum)

11045. YJR010C_A_cycle_accumulation
   YJR010C_A_misf -> YJR010C_A_misf2  (endoplasmic reticulum)

11046. YJR010C A cycle accumulation sec acc kar2p complex (YJR010C_A_cycle_accumulation_sec_acc_Kar2p_complex)
   20 H2O + 20 ATP + YJR010C_A_misf2 -> 20 H+ + 20 phosphate + 20 ADP + YJR010C_A_misfolding_acc  (endoplasmic reticulum)

11047. YJR010C A ERAD sec Dsk2p Rad23p Uba1p complex (YJR010C_A_ERAD7C_sec_Dsk2p_Rad23p_Uba1p_complex)
   YJR010C_A_misf_G6 -> YJR010C_A_misfolding  (cytoplasm)

11048. YJR010C_A_degradation_misfolding_c
   YJR010C_A_misfolding -> YJR010C_A_subunit  (cytoplasm)

11049. r_YJR010C_A_subunit_degradation
   94 H2O + 94 ATP + YJR010C_A_subunit -> 94 H+ + 94 phosphate + 2 L-glutamate + 2 L-methionine + 6 L-alanine + 7 L-glutamine + 94 ADP + 2 L-aspartate + 3 L-glycine + 2 L-arginine + 2 L-asparagine + 3 L-serine + 3 L-cysteine + 7 L-isoleucine + 3 L-proline + 3 L-threonine + 2 L-tryptophan + 4 L-tyrosine + 10 L-leucine + 6 L-lysine + 2 L-phenylalanine + 5 L-valine  (cytoplasm)

11050. YJR010C_A_COPII_TransM_ERGL1B_sec_Sec12p_Sar1p_Sec23p_Sec24p_Bet1p_Bos1p_complex Pre budding complex forming for soluble proteins (YJR010C_A_COPII_TransM_ERGL1B_sec_Sec12p_Sar1p_Sec23p_Sec24p_Bet1p_Bos1p_complex)
   H2O + GTP + YJR010C_A -> H+ + phosphate + GDP + YJR010C_A_COP_coated  (endoplasmic reticulum)

11051. YJR010C_A Mature (YJR010C_A_Mature)
   YJR010C_A -> YJR010C_A_mature  (Golgi)

11052. YJR075W_degradation_misfolding_c
   YJR075W_misfolding -> YJR075W_subunit  (cytoplasm)

11053. r_YJR075W_subunit_degradation
   487 H2O + 487 ATP + YJR075W_subunit -> 487 H+ + 487 phosphate + 22 L-glutamate + 5 L-methionine + 16 L-alanine + 25 L-glutamine + 487 ADP + 24 L-aspartate + 13 L-glycine + 17 L-arginine + 22 L-asparagine + 23 L-serine + L-cysteine + 13 L-histidine + 34 L-isoleucine + 21 L-proline + 18 L-threonine + 10 L-tryptophan + 10 L-tyrosine + 34 L-leucine + 25 L-lysine + 23 L-phenylalanine + 20 L-valine  (cytoplasm)

11054. YJR075W M8 GLNG Golgi N linked glycosylation I sec Och1p complex (YJR075W_GLNG_Golgi_N_linked_glycosylation_I_sec_Och1p_complex)
   GDP-alpha-D-mannose + YJR075W_M8 -> GDP + YJR075W_M8_GNG_G1  (Golgi)

11055. YJR075W M8 GLNG Golgi N linked glycosylation II sec MPOLI complex (YJR075W_GLNG_Golgi_N_linked_glycosylation_II_sec_MPOLI_complex)
   9 GDP-alpha-D-mannose + YJR075W_M8_GNG_G1 -> 9 GDP + YJR075W_M8_GNG_G2  (Golgi)

11056. YJR075W M8 GLNG Golgi N linked glycosylation III sec MPoLII complex (YJR075W_GLNG_Golgi_N_linked_glycosylation_III_sec_MPoLII_complex)
   30 GDP-alpha-D-mannose + YJR075W_M8_GNG_G2 -> 30 GDP + YJR075W_M8_GNG_G3  (Golgi)

11057. YJR075W M8 GLNG Golgi N linked glycosylation II sec Mnn1p Mnn2p Mnn5p complex (YJR075W_GLNG_Golgi_N_linked_glycosylation_II_sec_Mnn1p_Mnn2p_Mnn5p_complex)
   GDP-alpha-D-mannose + YJR075W_M8_GNG_G3 -> GDP + YJR075W_M8_GNG_G4  (Golgi)

11058. YJR075W_M8_GNG_G4 Mature (YJR075W_Mature)
   YJR075W_M8_GNG_G4 -> YJR075W_M8_GNG_G4_mature  (Golgi)

11059. YJR075W M8 GNG G4 mature transportFromGolgiToOthercompartment (YJR075W_transportFromGolgiToOthercompartment)
   YJR075W_M8_GNG_G4_mature -> YJR075W_folding  (Golgi)

11060. YKL073W_degradation_misfolding_c
   YKL073W_misfolding -> YKL073W_subunit  (cytoplasm)

11061. r_YKL073W_subunit_degradation
   1119 H2O + 1119 ATP + YKL073W_subunit -> 1119 H+ + 1119 phosphate + 84 L-glutamate + 15 L-methionine + 43 L-alanine + 35 L-glutamine + 1119 ADP + 52 L-aspartate + 40 L-glycine + 37 L-arginine + 57 L-asparagine + 76 L-serine + 3 L-cysteine + 14 L-histidine + 62 L-isoleucine + 29 L-proline + 50 L-threonine + 2 L-tryptophan + 21 L-tyrosine + 87 L-leucine + 68 L-lysine + 39 L-phenylalanine + 48 L-valine  (cytoplasm)

11062. YKL073W M8 GLNG Golgi N linked glycosylation I sec Och1p complex (YKL073W_GLNG_Golgi_N_linked_glycosylation_I_sec_Och1p_complex)
   7 GDP-alpha-D-mannose + YKL073W_M8 -> 7 GDP + YKL073W_M8_GNG_G1  (Golgi)

11063. YKL073W M8 GLNG Golgi N linked glycosylation II sec MPOLI complex (YKL073W_GLNG_Golgi_N_linked_glycosylation_II_sec_MPOLI_complex)
   63 GDP-alpha-D-mannose + YKL073W_M8_GNG_G1 -> 63 GDP + YKL073W_M8_GNG_G2  (Golgi)

11064. YKL073W M8 GLNG Golgi N linked glycosylation III sec MPoLII complex (YKL073W_GLNG_Golgi_N_linked_glycosylation_III_sec_MPoLII_complex)
   210 GDP-alpha-D-mannose + YKL073W_M8_GNG_G2 -> 210 GDP + YKL073W_M8_GNG_G3  (Golgi)

11065. YKL073W M8 GLNG Golgi N linked glycosylation II sec Mnn1p Mnn2p Mnn5p complex (YKL073W_GLNG_Golgi_N_linked_glycosylation_II_sec_Mnn1p_Mnn2p_Mnn5p_complex)
   7 GDP-alpha-D-mannose + YKL073W_M8_GNG_G3 -> 7 GDP + YKL073W_M8_GNG_G4  (Golgi)

11066. YKL073W_M8_GNG_G4 Mature (YKL073W_Mature)
   YKL073W_M8_GNG_G4 -> YKL073W_M8_GNG_G4_mature  (Golgi)

11067. YKL073W_M8_GNG_G4_mature_GLER3_final demand (YKL073W_GLER3_Final_demand)
   YKL073W_mature -> YKL073W_folding  (endoplasmic reticulum)

11068. YKL122C folding into n (YKL122C_folding_n)
   YKL122C_peptide -> YKL122C_folding  (nucleus)

11069. YKL122C Misfolding (YKL122C_misfold_n)
   YKL122C_folding -> YKL122C_misfolding  (nucleus)

11070. YKL122C Misfolding (YKL122C_degradation_misfolding_n)
   YKL122C_misfolding -> YKL122C_subunit  (nucleus)

11071. YKL135C ERAD misfold sec Kar2p complex (YKL135C_misfold_ERAD_sec_Kar2p_complex)
   18 H2O + 18 ATP + YKL135C -> 18 H+ + 18 phosphate + 18 ADP + YKL135C_misf  (endoplasmic reticulum)

11072. YKL135C_ERAD2B
   YKL135C_misf -> YKL135C_misf_G1  (endoplasmic reticulum)

11073. YKL135C_ER no real function3 (YKL135C_ERAD3B)
   YKL135C_misf_G1 -> YKL135C_misf_G2  (endoplasmic reticulum)

11074. YKL135C_ER no real function4 (YKL135C_ERAD4B)
   YKL135C_misf_G2 -> YKL135C_misf_G3  (endoplasmic reticulum)

11075. YKL135C_GPImisfoldII (YKL135C_ERAD5B)
   YKL135C_misf_G3 -> YKL135C_misf_G4  (endoplasmic reticulum)

11076. YKL135C_Survaliancecplx formation of misfoled protein_Yos9p_Hrd3p_Hrd1p_Usa1p_Der1p (YKL135C_ERADL_sec_Cue1p_Ubc6p_Ubc7p_Yos9p_Hrd1p_Hrd3p_Der1p_Usa1p_complex)
   YKL135C_misf_G4 -> YKL135C_misf_G5  (endoplasmic reticulum)

11077. YKL135C_cycle_accumulation
   YKL135C_misf -> YKL135C_misf2  (endoplasmic reticulum)

11078. YKL135C cycle accumulation sec acc kar2p complex (YKL135C_cycle_accumulation_sec_acc_Kar2p_complex)
   180 H2O + 180 ATP + YKL135C_misf2 -> 180 H+ + 180 phosphate + 180 ADP + YKL135C_misfolding_acc  (endoplasmic reticulum)

11079. YKL135C ERAD sec Dsk2p Rad23p Uba1p complex (YKL135C_ERAD7C_sec_Dsk2p_Rad23p_Uba1p_complex)
   YKL135C_misf_G6 -> YKL135C_misfolding  (cytoplasm)

11080. YKL135C_degradation_misfolding_c
   YKL135C_misfolding -> YKL135C_subunit  (cytoplasm)

11081. r_YKL135C_subunit_degradation
   943 H2O + 943 ATP + YKL135C_subunit -> 943 H+ + 943 phosphate + 47 L-glutamate + 25 L-methionine + 41 L-alanine + 31 L-glutamine + 943 ADP + 52 L-aspartate + 24 L-glycine + 26 L-arginine + 43 L-asparagine + 51 L-serine + 14 L-cysteine + 11 L-histidine + 54 L-isoleucine + 27 L-proline + 39 L-threonine + 4 L-tryptophan + 19 L-tyrosine + 99 L-leucine + 50 L-lysine + 20 L-phenylalanine + 50 L-valine  (cytoplasm)

11082. YKL135C_s_COPII_normal_ERGL1A_sec_Sec12p_Sar1p_Sec23p_Sec24p_Erv29p_Bet1p_Bos1p_complex Pre budding complex forming for soluble proteins (YKL135C_COPII_normal_ERGL1A_sec_Sec12p_Sar1p_Sec23p_Sec24p_Erv29p_Bet1p_Bos1p_complex)
   H2O + GTP + YKL135C -> H+ + phosphate + GDP + YKL135C_COP_coated  (endoplasmic reticulum)

11083. YKL135C Mature (YKL135C_Mature)
   YKL135C -> YKL135C_mature  (Golgi)

11084. YKL154W ERAD misfold sec Kar2p complex (YKL154W_misfold_ERAD_sec_Kar2p_complex)
   6 H2O + 6 ATP + YKL154W -> 6 H+ + 6 phosphate + 6 ADP + YKL154W_misf  (endoplasmic reticulum)

11085. YKL154W_ERAD2B
   YKL154W_misf -> YKL154W_misf_G1  (endoplasmic reticulum)

11086. YKL154W_ER no real function3 (YKL154W_ERAD3B)
   YKL154W_misf_G1 -> YKL154W_misf_G2  (endoplasmic reticulum)

11087. YKL154W_ER no real function4 (YKL154W_ERAD4B)
   YKL154W_misf_G2 -> YKL154W_misf_G3  (endoplasmic reticulum)

11088. YKL154W_GPImisfoldII (YKL154W_ERAD5B)
   YKL154W_misf_G3 -> YKL154W_misf_G4  (endoplasmic reticulum)

11089. YKL154W sec Cue1p Ubc6p Ubc7p Hrd1p Hrd3p Der1p complex (YKL154W_ERADM_sec_Cue1p_Ubc6p_Ubc7p_Hrd1p_Hrd3p_Der1p_complex)
   YKL154W_misf_G4 -> YKL154W_misf_G5  (endoplasmic reticulum)